A KEGG organism pathway
Organism: Acinetobacter baumannii AB5075-UW (Prokaryotes > Bacteria > other Gammaproteobacteria > Acinetobacter)
The steps and any description are KEGG's general ones. This genome's genes are matched to them by orthology.

[Genes]
- nth (ABUW_2871): (GenBank) endonuclease III [K10773; EC 3.2.2.-, 4.2.99.18]
- ung (ABUW_2247): (GenBank) uracil-DNA glycosylase [K03648; EC 3.2.2.27]
- mutY (ABUW_0050): (GenBank) A/G-specific adenine glycosylase [K03575; EC 3.2.2.31]
- ABUW_0660: DNA-3-methyladenine glycosylase [K03652; EC 3.2.2.21]
- mutM (ABUW_0659): (GenBank) formamidopyrimidine-DNA glycosylase [K10563; EC 3.2.2.23, 4.2.99.18]
- tag (ABUW_0047): (GenBank) DNA-3-methyladenine glycosylase 1 [K01246; EC 3.2.2.20]
- xth (ABUW_0141): (GenBank) exodeoxyribonuclease III [K01142; EC 3.1.11.2]
- polA (ABUW_3270): (GenBank) DNA polymerase I [K02335; EC 2.7.7.7]
- recJ (ABUW_0165): (GenBank) single-stranded-DNA-specific exonuclease RecJ [K07462; EC 3.1.-.-]
- ligA (ABUW_3127): (GenBank) DNA ligase, NAD-dependent [K01972; EC 6.5.1.2]

Name of this pathway: Base excision repair - Acinetobacter baumannii AB5075-UW
KEGG pathway aban03410
Class: Genetic Information Processing > Replication and repair
